Model Exported from COBRA Toolbox (hongzhonglu/yeast_GEM_multi_omics_analysis): Glycerolipid metabolism
Organism: Saccharomyces cerevisiae S288C
61 reactions and 21 genes.

1. alcohol dehydrogenase (glycerol, NADP) (r_0164)
   D-glyceraldehyde + H+ + NADPH -> glycerol + NADP(+)  (cytoplasm)
   Genes: YPR1 [YDR368W] or GRE3 [YHR104W]

2. dihydroxyacetone kinase (r_0354)
   ATP + glycerone -> ADP + dihydroxyacetone phosphate + H+  (cytoplasm)
   Genes: DAK2 [YFL053W] or DAK1 [YML070W]

3. glycerol-3-phosphatase (r_0489)
   glycerol 3-phosphate + H2O -> glycerol + phosphate  (cytoplasm)
   Genes: GPP2 [YER062C] or GPP1 [YIL053W]

4. glycerol-3-phosphate acyltransferase (16:0), ER membrane (r_2308)
   2 H+ + palmitoyl-CoA + glycerol 3-phosphate -> CoA + 1-acyl-sn-glycerol 3-phosphate (16:0)  (cytoplasm)
   Genes: SCT1 [YBL011W] or GPT2 [YKR067W]
   Note: model.S(1281,1000) curated (PR #222)

5. 1-acyl-sn-glycerol-3-phosphate acyltransferase (1-16:0, 2-16:1), ER membrane (r_2332)
   palmitoleoyl-CoA(4-) + 1-acyl-sn-glycerol 3-phosphate (16:0) -> CoA + phosphatidate (1-16:0, 2-16:1)  (cytoplasm)
   Genes: ALE1 [YOR175C]

6. glycerol-3-phosphate acyltransferase (16:1), ER membrane (r_2309)
   2 H+ + palmitoleoyl-CoA(4-) + glycerol 3-phosphate -> CoA + 1-acyl-sn-glycerol 3-phosphate (16:1)  (cytoplasm)
   Genes: SCT1 [YBL011W] or GPT2 [YKR067W]
   Note: model.S(1281,1001) curated (PR #222)

7. 1-acyl-sn-glycerol-3-phosphate acyltransferase (1-16:1, 2-16:1), ER membrane (r_2334)
   palmitoleoyl-CoA(4-) + 1-acyl-sn-glycerol 3-phosphate (16:1) -> CoA + phosphatidate (1-16:1, 2-16:1)  (cytoplasm)
   Genes: ALE1 [YOR175C]

8. PA phosphatase (1-16:1, 2-16:1), ER membrane (r_2346)
   H2O + phosphatidate (1-16:1, 2-16:1) -> 2 H+ + phosphate + diglyceride (1-16:1, 2-16:1)  (cytoplasm)
   Genes: PAH1 [YMR165C]
   Note: model.S(1281,1038) curated (PR #222)

9. diacylglycerol acyltransferase (1-16:1, 2-16:1, 3-16:1), ER membrane (r_2378)
   palmitoleoyl-CoA(4-) + diglyceride (1-16:1, 2-16:1) -> CoA + triglyceride (1-16:1, 2-16:1, 3-16:1)  (cytoplasm)
   Genes: ARE1 [YCR048W] or ARE2 [YNR019W] or DGA1 [YOR245C]

10. PE (1-18:1, 2-16:1) diacylglycerol (1-16:1, 2-16:1) acyltransferase, ER membrane (r_2895)
   diglyceride (1-16:1, 2-16:1) + phosphatidylethanolamine (1-18:1, 2-16:1) <-> triglyceride (1-16:1, 2-16:1, 3-16:1) + 1-acylglycerophosphoethanolamine (18:1)  (cytoplasm)
   Genes: LRO1 [YNR008W]

11. PE (1-18:1, 2-16:1) diacylglycerol (1-16:0, 2-16:1) acyltransferase, ER membrane (r_2887)
   diglyceride (1-16:0, 2-16:1) + phosphatidylethanolamine (1-18:1, 2-16:1) <-> triglyceride (1-16:0, 2-16:1, 3-16:1) + 1-acylglycerophosphoethanolamine (18:1)  (cytoplasm)
   Genes: LRO1 [YNR008W]

12. glycerol-3-phosphate acyltransferase (18:0), ER membrane (r_2310)
   2 H+ + stearoyl-CoA + glycerol 3-phosphate -> CoA + 1-acyl-sn-glycerol 3-phosphate (18:0)  (cytoplasm)
   Genes: GPT2 [YKR067W]
   Note: model.S(1281,1002) curated (PR #222)

13. 1-acyl-sn-glycerol-3-phosphate acyltransferase (1-18:0, 2-16:1), ER membrane (r_2336)
   palmitoleoyl-CoA(4-) + 1-acyl-sn-glycerol 3-phosphate (18:0) -> CoA + phosphatidate (1-18:0, 2-16:1)  (cytoplasm)
   Genes: ALE1 [YOR175C]

14. glycerol-3-phosphate acyltransferase (16:0), lipid particle (r_2316)
   glycerol 3-phosphate + 2 H+ + palmitoyl-CoA -> CoA + 1-acyl-sn-glycerol 3-phosphate (16:0)  (cytoplasm)
   Genes: GPT2 [YKR067W]
   Note: model.S(1281,1008) curated (PR #222)

15. 1-acyl-sn-glycerol-3-phosphate acyltransferase (1-16:0, 2-18:1), lipid particle (r_2340)
   oleoyl-CoA + 1-acyl-sn-glycerol 3-phosphate (16:0) -> CoA + phosphatidate (1-16:0, 2-18:1)  (cytoplasm)
   Genes: SLC1 [YDL052C] or TGL4 [YKR089C] or TGL5 [YOR081C]

16. glycerol-3-phosphate acyltransferase (18:0), lipid particle (r_2318)
   glycerol 3-phosphate + 2 H+ + stearoyl-CoA -> CoA + 1-acyl-sn-glycerol 3-phosphate (18:0)  (cytoplasm)
   Genes: GPT2 [YKR067W]
   Note: model.S(1281,1010) curated (PR #222)

17. 1-acyl-sn-glycerol-3-phosphate acyltransferase (1-18:0, 2-18:1), lipid particle (r_2342)
   oleoyl-CoA + 1-acyl-sn-glycerol 3-phosphate (18:0) -> CoA + phosphatidate (1-18:0, 2-18:1)  (cytoplasm)
   Genes: SLC1 [YDL052C] or TGL4 [YKR089C] or TGL5 [YOR081C]

18. PC (1-16:0, 2-18:1) diacylglycerol (1-16:0, 2-16:1) acyltransferase, ER membrane (r_2952)
   diglyceride (1-16:0, 2-16:1) + phosphatidylcholine (1-16:0, 2-18:1) <-> triglyceride (1-16:0, 2-16:1, 3-18:1) + 1-acylglycerophosphocholine (16:0)  (cytoplasm)
   Genes: LRO1 [YNR008W]

19. lysoPA phosphatase (16:0), vacuolar membrane (r_3244)
   H2O + 1-acyl-sn-glycerol 3-phosphate (16:0) -> phosphate + 2 H+ + 1-monoglyceride (16:0)  (cytoplasm)
   Genes: DPP1 [YDR284C]
   Note: model.S(1658,1918) curated (PR #222)

20. lysoPA phosphatase (16:1), vacuolar membrane (r_3245)
   H2O + 1-acyl-sn-glycerol 3-phosphate (16:1) -> phosphate + 2 H+ + 1-monoglyceride (16:1)  (cytoplasm)
   Genes: DPP1 [YDR284C]
   Note: model.S(1658,1919) curated (PR #222)

21. lysoPA phosphatase (18:0), vacuolar membrane (r_3246)
   H2O + 1-acyl-sn-glycerol 3-phosphate (18:0) -> phosphate + 2 H+ + 1-monoglyceride (18:0)  (cytoplasm)
   Genes: DPP1 [YDR284C]
   Note: model.S(1658,1920) curated (PR #222)

22. lysoPA phosphatase (18:1), vacuolar membrane (r_3247)
   H2O + 1-acyl-sn-glycerol 3-phosphate (18:1) -> phosphate + 2 H+ + 1-monoglyceride (18:1)  (cytoplasm)
   Genes: DPP1 [YDR284C]
   Note: model.S(1658,1921) curated (PR #222)

23. MAG lipase (1-16:0), lipid particle (r_3308)
   H2O + 1-monoglyceride (16:0) -> H+ + palmitate + glycerol  (cytoplasm)
   Genes: YJU3 [YKL094W]

24. MAG lipase (1-16:1), lipid particle (r_3309)
   H2O + 1-monoglyceride (16:1) -> H+ + palmitoleate + glycerol  (cytoplasm)
   Genes: YJU3 [YKL094W]

25. MAG lipase (1-18:0), lipid particle (r_3310)
   H2O + 1-monoglyceride (18:0) -> H+ + stearate + glycerol  (cytoplasm)
   Genes: YJU3 [YKL094W]

26. MAG lipase (1-18:1), lipid particle (r_3311)
   H2O + 1-monoglyceride (18:1) -> H+ + oleate + glycerol  (cytoplasm)
   Genes: YJU3 [YKL094W]

27. PA kinase (1-16:0, 2-16:1), Golgi membrane (r_3332)
   phosphatidate (1-16:0, 2-16:1) + H+ + ATP <-> ADP + 1,2-diacylglycerol 3-diphosphate (1-16:0, 2-16:1)  (cytoplasm)
   Note: model.S(1640,2934) curated (PR #222)

28. PA kinase (1-16:1, 2-16:1), Golgi membrane (r_3333)
   phosphatidate (1-16:1, 2-16:1) + H+ + ATP <-> ADP + 1,2-diacylglycerol 3-diphosphate (1-16:1, 2-16:1)  (cytoplasm)
   Note: model.S(1640,2935) curated (PR #222)

29. PA kinase (1-18:0, 2-16:1), Golgi membrane (r_3334)
   phosphatidate (1-18:0, 2-16:1) + H+ + ATP <-> ADP + 1,2-diacylglycerol 3-diphosphate (1-18:0, 2-16:1)  (cytoplasm)
   Note: model.S(1640,2936) curated (PR #222)

30. PA kinase (1-18:1, 2-16:1), Golgi membrane (r_3335)
   phosphatidate (1-18:1, 2-16:1) + H+ + ATP <-> ADP + 1,2-diacylglycerol 3-diphosphate (1-18:1, 2-16:1)  (cytoplasm)
   Note: model.S(1640,2937) curated (PR #222)

31. PA kinase (1-16:0, 2-18:1), Golgi membrane (r_3336)
   phosphatidate (1-16:0, 2-18:1) + H+ + ATP <-> ADP + 1,2-diacylglycerol 3-diphosphate (1-16:0, 2-18:1)  (cytoplasm)
   Note: model.S(1640,2938) curated (PR #222)

32. PA kinase (1-16:1, 2-18:1), Golgi membrane (r_3337)
   phosphatidate (1-16:1, 2-18:1) + H+ + ATP <-> ADP + 1,2-diacylglycerol 3-diphosphate (1-16:1, 2-18:1)  (cytoplasm)
   Note: model.S(1640,2939) curated (PR #222)

33. PA kinase (1-18:0, 2-18:1), Golgi membrane (r_3338)
   phosphatidate (1-18:0, 2-18:1) + H+ + ATP <-> ADP + 1,2-diacylglycerol 3-diphosphate (1-18:0, 2-18:1)  (cytoplasm)
   Note: model.S(1640,2940) curated (PR #222)

34. PA kinase (1-18:1, 2-18:1), Golgi membrane (r_3339)
   phosphatidate (1-18:1, 2-18:1) + H+ + ATP <-> ADP + 1,2-diacylglycerol 3-diphosphate (1-18:1, 2-18:1)  (cytoplasm)
   Note: model.S(1640,2941) curated (PR #222)

35. acyl-CoA:sn-glycerol-3-phosphate 1-O-acyltransferase (r_4277)
   Acyl-CoA + 1-acyl-sn-glycerol 3-phosphate <-> CoA + 1,2-diacyl-sn-glycerol 3-phosphate  (cytoplasm)
   Genes: ICT1 [YLR099C] or LOA1 [YPR139C]
   Note: added after new annotation (PR #142)

36. Glycerol-2-phosphate phosphohydrolase (r_4342)
   H2O + glycerol 2-phosphate(2-) -> glycerol + phosphate  (cytoplasm)

37. glycerol-1-phosphate phosphohydrolase (r_4435)
   H2O + glycerol 1-phosphate -> glycerol + phosphate  (cytoplasm)
   Genes: GPP1 [YIL053W] or GPP2 [YER062C]
   Note: added after the Biolog update (PR #149); glycerol 1-phosphate_P Source

38. PA phosphatase (1-16:0, 2-16:1), vacuolar membrane (r_2352)
   phosphatidate (1-16:0, 2-16:1) + H2O -> phosphate + diglyceride (1-16:0, 2-16:1) + 2 H+  (cytoplasm)
   Genes: DPP1 [YDR284C]
   Note: model.S(1658,1044) curated (PR #222)

39. PA phosphatase (1-16:0, 2-18:1), vacuolar membrane (r_2353)
   H2O + phosphatidate (1-16:0, 2-18:1) -> phosphate + diglyceride (1-16:0, 2-18:1) + 2 H+  (cytoplasm)
   Genes: DPP1 [YDR284C]
   Note: model.S(1658,1045) curated (PR #222)

40. PA phosphatase (1-16:1, 2-16:1), vacuolar membrane (r_2354)
   H2O + phosphatidate (1-16:1, 2-16:1) -> phosphate + diglyceride (1-16:1, 2-16:1) + 2 H+  (cytoplasm)
   Genes: DPP1 [YDR284C]
   Note: model.S(1658,1046) curated (PR #222)

41. PA phosphatase (1-16:1, 2-18:1), vacuolar membrane (r_2355)
   H2O + phosphatidate (1-16:1, 2-18:1) -> phosphate + diglyceride (1-16:1, 2-18:1) + 2 H+  (cytoplasm)
   Genes: DPP1 [YDR284C]
   Note: model.S(1658,1047) curated (PR #222)

42. PA phosphatase (1-18:0, 2-16:1), vacuolar membrane (r_2356)
   H2O + phosphatidate (1-18:0, 2-16:1) -> phosphate + diglyceride (1-18:0, 2-16:1) + 2 H+  (cytoplasm)
   Genes: DPP1 [YDR284C]
   Note: model.S(1658,1048) curated (PR #222)

43. PA phosphatase (1-18:0, 2-18:1), vacuolar membrane (r_2357)
   H2O + phosphatidate (1-18:0, 2-18:1) -> phosphate + diglyceride (1-18:0, 2-18:1) + 2 H+  (cytoplasm)
   Genes: DPP1 [YDR284C]
   Note: model.S(1658,1049) curated (PR #222)

44. PA phosphatase (1-18:1, 2-16:1), vacuolar membrane (r_2358)
   H2O + phosphatidate (1-18:1, 2-16:1) -> phosphate + diglyceride (1-18:1, 2-16:1) + 2 H+  (cytoplasm)
   Genes: DPP1 [YDR284C]
   Note: model.S(1658,1050) curated (PR #222)

45. PA phosphatase (1-18:1, 2-18:1), vacuolar membrane (r_2359)
   H2O + phosphatidate (1-18:1, 2-18:1) -> phosphate + diglyceride (1-18:1, 2-18:1) + 2 H+  (cytoplasm)
   Genes: DPP1 [YDR284C]
   Note: model.S(1658,1051) curated (PR #222)

46. DGPP phosphatase (1-16:0, 2-16:1), vacuolar membrane (r_3224)
   H2O + 1,2-diacylglycerol 3-diphosphate (1-16:0, 2-16:1) -> phosphatidate (1-16:0, 2-16:1) + phosphate + 2 H+  (cytoplasm)
   Genes: DPP1 [YDR284C]
   Note: model.S(1658,1898) curated (PR #222)

47. PA kinase (1-16:0, 2-16:1), vacuolar membrane (r_3340)
   phosphatidate (1-16:0, 2-16:1) + H+ + ATP <-> ADP + 1,2-diacylglycerol 3-diphosphate (1-16:0, 2-16:1)  (cytoplasm)
   Note: model.S(1658,2942) curated (PR #222)

48. DGPP phosphatase (1-16:1, 2-16:1), vacuolar membrane (r_3225)
   H2O + 1,2-diacylglycerol 3-diphosphate (1-16:1, 2-16:1) -> phosphate + phosphatidate (1-16:1, 2-16:1) + 2 H+  (cytoplasm)
   Genes: DPP1 [YDR284C]
   Note: model.S(1658,1899) curated (PR #222)

49. PA kinase (1-16:1, 2-16:1), vacuolar membrane (r_3341)
   phosphatidate (1-16:1, 2-16:1) + H+ + ATP <-> ADP + 1,2-diacylglycerol 3-diphosphate (1-16:1, 2-16:1)  (cytoplasm)
   Note: model.S(1658,2943) curated (PR #222)

50. DGPP phosphatase (1-18:0, 2-16:1), vacuolar membrane (r_3226)
   H2O + 1,2-diacylglycerol 3-diphosphate (1-18:0, 2-16:1) -> phosphate + phosphatidate (1-18:0, 2-16:1) + 2 H+  (cytoplasm)
   Genes: DPP1 [YDR284C]
   Note: model.S(1658,1900) curated (PR #222)

51. PA kinase (1-18:0, 2-16:1), vacuolar membrane (r_3342)
   phosphatidate (1-18:0, 2-16:1) + H+ + ATP <-> ADP + 1,2-diacylglycerol 3-diphosphate (1-18:0, 2-16:1)  (cytoplasm)
   Note: model.S(1658,2944) curated (PR #222)

52. DGPP phosphatase (1-18:1, 2-16:1), vacuolar membrane (r_3227)
   H2O + 1,2-diacylglycerol 3-diphosphate (1-18:1, 2-16:1) -> phosphate + phosphatidate (1-18:1, 2-16:1) + 2 H+  (cytoplasm)
   Genes: DPP1 [YDR284C]
   Note: model.S(1658,1901) curated (PR #222)

53. PA kinase (1-18:1, 2-16:1), vacuolar membrane (r_3343)
   phosphatidate (1-18:1, 2-16:1) + H+ + ATP <-> ADP + 1,2-diacylglycerol 3-diphosphate (1-18:1, 2-16:1)  (cytoplasm)
   Note: model.S(1658,2945) curated (PR #222)

54. DGPP phosphatase (1-16:0, 2-18:1), vacuolar membrane (r_3228)
   H2O + 1,2-diacylglycerol 3-diphosphate (1-16:0, 2-18:1) -> phosphate + phosphatidate (1-16:0, 2-18:1) + 2 H+  (cytoplasm)
   Genes: DPP1 [YDR284C]
   Note: model.S(1658,1902) curated (PR #222)

55. PA kinase (1-16:0, 2-18:1), vacuolar membrane (r_3344)
   phosphatidate (1-16:0, 2-18:1) + H+ + ATP <-> ADP + 1,2-diacylglycerol 3-diphosphate (1-16:0, 2-18:1)  (cytoplasm)
   Note: model.S(1658,2946) curated (PR #222)

56. DGPP phosphatase (1-16:1, 2-18:1), vacuolar membrane (r_3229)
   H2O + 1,2-diacylglycerol 3-diphosphate (1-16:1, 2-18:1) -> phosphate + phosphatidate (1-16:1, 2-18:1) + 2 H+  (cytoplasm)
   Genes: DPP1 [YDR284C]
   Note: model.S(1658,1903) curated (PR #222)

57. PA kinase (1-16:1, 2-18:1), vacuolar membrane (r_3345)
   phosphatidate (1-16:1, 2-18:1) + H+ + ATP <-> ADP + 1,2-diacylglycerol 3-diphosphate (1-16:1, 2-18:1)  (cytoplasm)
   Note: model.S(1658,2947) curated (PR #222)

58. DGPP phosphatase (1-18:0, 2-18:1), vacuolar membrane (r_3230)
   H2O + 1,2-diacylglycerol 3-diphosphate (1-18:0, 2-18:1) -> phosphate + phosphatidate (1-18:0, 2-18:1) + 2 H+  (cytoplasm)
   Genes: DPP1 [YDR284C]
   Note: model.S(1658,1904) curated (PR #222)

59. PA kinase (1-18:0, 2-18:1), vacuolar membrane (r_3346)
   phosphatidate (1-18:0, 2-18:1) + H+ + ATP <-> ADP + 1,2-diacylglycerol 3-diphosphate (1-18:0, 2-18:1)  (cytoplasm)
   Note: model.S(1658,2948) curated (PR #222)

60. DGPP phosphatase (1-18:1, 2-18:1), vacuolar membrane (r_3231)
   H2O + 1,2-diacylglycerol 3-diphosphate (1-18:1, 2-18:1) -> phosphate + phosphatidate (1-18:1, 2-18:1) + 2 H+  (cytoplasm)
   Genes: DPP1 [YDR284C]
   Note: model.S(1658,1905) curated (PR #222)

61. PA kinase (1-18:1, 2-18:1), vacuolar membrane (r_3347)
   phosphatidate (1-18:1, 2-18:1) + H+ + ATP <-> ADP + 1,2-diacylglycerol 3-diphosphate (1-18:1, 2-18:1)  (cytoplasm)
   Note: model.S(1658,2949) curated (PR #222)

Genes: YPR1, GRE3, DAK2, DAK1, GPP2, GPP1, SCT1, GPT2, ALE1, SLC1, TGL4, TGL5, PAH1, DPP1, ARE1, ARE2, DGA1, LRO1, YJU3, ICT1, LOA1